A KEGG organism pathway
Organism: Mesobacillus subterraneus (Prokaryotes > Bacteria > Bacilli > Mesobacillus)
The steps and any description are KEGG's general ones. This genome's genes are matched to them by orthology.

## Reaction sequence 1
(1) D-Fructose 6-phosphate => D-Glucosamine 6-phosphate. L-Glutamine + D-Fructose 6-phosphate <=> L-Glutamate + D-Glucosamine 6-phosphate (R00768, EC 2.6.1.16). Catalysed by glutamine---fructose-6-phosphate transaminase (isomerizing): glmS (LC048_21970).
(2) D-Glucosamine 6-phosphate => alpha-D-Glucosamine 1-phosphate. alpha-D-Glucosamine 1-phosphate <=> D-Glucosamine 6-phosphate (R02060, EC 5.4.2.10). Catalysed by phosphoglucosamine mutase: glmM (LC048_21975).
(3) alpha-D-Glucosamine 1-phosphate => N-Acetyl-alpha-D-glucosamine 1-phosphate. Acetyl-CoA + alpha-D-Glucosamine 1-phosphate <=> CoA + N-Acetyl-alpha-D-glucosamine 1-phosphate (R05332, EC 2.3.1.157). Catalysed by bifunctional UDP-N-acetylglucosamine pyrophosphorylase / glucosamine-1-phosphate N-acetyltransferase: glmU (LC048_22720).
(4) N-Acetyl-alpha-D-glucosamine 1-phosphate => UDP-N-acetyl-alpha-D-glucosamine. UTP + N-Acetyl-alpha-D-glucosamine 1-phosphate <=> Diphosphate + UDP-N-acetyl-alpha-D-glucosamine (R00416, EC 2.7.7.23). Catalysed by bifunctional UDP-N-acetylglucosamine pyrophosphorylase / glucosamine-1-phosphate N-acetyltransferase: glmU.
(5) UDP-N-acetyl-alpha-D-glucosamine => UDP-N-acetyl-3-(1-carboxyvinyl)-D-glucosamine. Phosphoenolpyruvate + UDP-N-acetyl-alpha-D-glucosamine <=> UDP-N-acetyl-3-(1-carboxyvinyl)-D-glucosamine + Orthophosphate (R00660, EC 2.5.1.7). Catalysed by UDP-N-acetylglucosamine 1-carboxyvinyltransferase: LC048_23940, murA (LC048_24180).
(6) UDP-N-acetyl-3-(1-carboxyvinyl)-D-glucosamine => UDP-N-acetylmuramate. UDP-N-acetylmuramate + NAD+ <=> UDP-N-acetyl-3-(1-carboxyvinyl)-D-glucosamine + NADH + H+ (R03191, EC 1.3.1.98). Catalysed by UDP-N-acetylmuramate dehydrogenase: murB (LC048_13370). Alternatively: UDP-N-acetylmuramate + NADP+ <=> UDP-N-acetyl-3-(1-carboxyvinyl)-D-glucosamine + NADPH + H+ (R03192, EC 1.3.1.98). Catalysed by UDP-N-acetylmuramate dehydrogenase: murB.

## Reaction sequence 2
(1) alpha-D-Glucose => alpha-D-Glucose 6-phosphate. ATP + alpha-D-Glucose <=> ADP + alpha-D-Glucose 6-phosphate (R01786, EC 2.7.1.2). Catalysed by glucokinase: LC048_05360.
(2) alpha-D-Glucose 6-phosphate => D-Glucose 1-phosphate. D-Glucose 1-phosphate <=> alpha-D-Glucose 6-phosphate (R00959, EC 5.4.2.2). Catalysed by phosphoglucomutase: LC048_16215.
(3) D-Glucose 1-phosphate => UDP-glucose. UTP + D-Glucose 1-phosphate <=> Diphosphate + UDP-glucose (R00289, EC 2.7.7.9). Catalysed by UTP--glucose-1-phosphate uridylyltransferase: galU (LC048_24465).

## Reaction sequence 3
(1) UDP-N-acetyl-alpha-D-glucosamine => UDP-2-acetamido-4-dehydro-2,6-dideoxyglucose. UDP-N-acetyl-alpha-D-glucosamine <=> UDP-2-acetamido-4-dehydro-2,6-dideoxyglucose + H2O (R10266, EC 4.2.1.135). Catalysed by UDP-N-acetylglucosamine 4,6-dehydratase: LC048_00070.
(2) UDP-2-acetamido-4-dehydro-2,6-dideoxyglucose => UDP-2-acetamido-4-amino-2,4,6-trideoxy-D-galactose. UDP-2-acetamido-4-dehydro-2,6-dideoxyglucose + L-Glutamate <=> UDP-2-acetamido-4-amino-2,4,6-trideoxy-D-galactose + 2-Oxoglutarate (R13442, EC 2.6.1.-). Catalysed by UDP-4-amino-4,6-dideoxy-N-acetyl-beta-L-altrosamine / UDP-2-acetamido-4-dehydro-2,6-dideoxyglucose transaminase: LC048_00075.

## Reaction sequence 4
(1) UDP-N-acetyl-alpha-D-glucosamine <=> UDP-N-acetyl-D-mannosamine (R00420, EC 5.1.3.14). Catalysed by UDP-N-acetylglucosamine 2-epimerase (non-hydrolysing): wecB (LC048_00145), wecB (LC048_24045).
(2) UDP-N-acetyl-D-mannosamine => UDP-N-acetyl-D-mannosaminouronate. UDP-N-acetyl-D-mannosamine + 2 NAD+ + H2O <=> UDP-N-acetyl-D-mannosaminouronate + 2 NADH + 2 H+ (R03317, EC 1.1.1.336). Catalysed by UDP-N-acetyl-D-mannosaminuronic acid dehydrogenase: LC048_00140.

## Reaction sequence 5 (genes listed for only part of it)
(1) D-Glucose 1-phosphate => dTDP-glucose. dTTP + D-Glucose 1-phosphate <=> Diphosphate + dTDP-glucose (R02328, EC 2.7.7.24). Catalysed by glucose-1-phosphate thymidylyltransferase: rfbA (LC048_00130).
(2) dTDP-glucose => dTDP-4-oxo-6-deoxy-D-glucose. dTDP-glucose <=> dTDP-4-oxo-6-deoxy-D-glucose + H2O (R06513, EC 4.2.1.46). Catalysed by dTDP-glucose 4,6-dehydratase: rfbB (LC048_00135).
(3) dTDP-4-oxo-6-deoxy-D-glucose => dTDP-4-dehydro-beta-L-rhamnose. Reaction R06514. No gene is listed for this step.
(4) dTDP-4-dehydro-beta-L-rhamnose => dTDP-L-rhamnose. Reaction R02777. No gene is listed for this step.

## Further reactions
* D-glycero-beta-D-manno-Heptose 1,7-bisphosphate => D-glycero-beta-D-manno-Heptose 1-phosphate. D-glycero-beta-D-manno-Heptose 1,7-bisphosphate + H2O <=> D-glycero-beta-D-manno-Heptose 1-phosphate + Orthophosphate (R05647, EC 3.1.3.82). Catalysed by D-glycero-D-manno-heptose 1,7-bisphosphate phosphatase: LC048_16340.
* UDP-N-acetyl-2-amino-2-deoxy-D-glucuronate => UDP-2-acetamido-2-deoxy-alpha-D-ribo-hex-3-uluronate. UDP-N-acetyl-2-amino-2-deoxy-D-glucuronate + NAD+ <=> UDP-2-acetamido-2-deoxy-alpha-D-ribo-hex-3-uluronate + NADH + H+ (R10140, EC 1.1.1.335). Catalysed by UDP-N-acetyl-2-amino-2-deoxyglucuronate dehydrogenase: LC048_00250, LC048_00400.
* UDP-2,3-diacetamido-2,3-dideoxy-alpha-D-glucuronate <=> UDP-2,3-diacetamido-2,3-dideoxy-alpha-D-mannuronate (R09600, EC 5.1.3.23). Catalysed by UDP-GlcNAc3NAcA epimerase: wecB (LC048_00415).
* D-glycero-alpha-D-manno-Heptose 1,7-bisphosphate => D-glycero-alpha-D-manno-Heptose 1-phosphate. D-glycero-alpha-D-manno-Heptose 1,7-bisphosphate + H2O <=> D-glycero-alpha-D-manno-Heptose 1-phosphate + Orthophosphate (R09771, EC 3.1.3.83). Catalysed by D-glycero-D-manno-heptose 1,7-bisphosphate phosphatase: LC048_16340.
* UDP-glucose => UDP-glucuronate. UDP-glucose + H2O + 2 NAD+ <=> UDP-glucuronate + 2 NADH + 2 H+ (R00286, EC 1.1.1.22). Catalysed by UDPglucose 6-dehydrogenase: LC048_18995, LC048_23520.
* UDP-glucose <=> UDP-alpha-D-galactose (R00291, EC 5.1.3.2). Catalysed by UDP-glucose 4-epimerase: LC048_20665, galE (LC048_24835).
* D-Glucose 1-phosphate => ADP-glucose. ATP + D-Glucose 1-phosphate <=> Diphosphate + ADP-glucose (R00948, EC 2.7.7.27). Catalysed by glucose-1-phosphate adenylyltransferase: LC048_02965, LC048_02970.
* alpha-D-Glucose 6-phosphate <=> D-Fructose 6-phosphate (R13199, EC 5.3.1.9). Catalysed by glucose-6-phosphate isomerase: LC048_01910.
* D-Fructose => D-Fructose 6-phosphate. ATP + D-Fructose <=> ADP + D-Fructose 6-phosphate (R00760, EC 2.7.1.4). Catalysed by fructokinase: LC048_20015, LC048_20175.

The pathway described above: Biosynthesis of nucleotide sugars - Mesobacillus subterraneus
KEGG pathway msut01250
Class: Pathway map

## Modules complete in this genome
* UDP-Glc biosynthesis, Glc => UDP-Glc (M00549)
* UDP-GlcNAc biosynthesis, prokaryotes, Fru-6P => UDP-GlcNAc (M00909)
* UDP-MurNAc biosynthesis, Fru-6P => UDP-MurNAc (M00995)
* UDP-D-FucNAc4N biosynthesis, UDP-GlcNAc => UDP-D-FucNAc4N (M01037)
* UDP-ManNAcA biosynthesis, UDP-GlcNAc => UDP-ManNAcA (M01014)
